One subsystem of AGORA2 Blautia nov ERR1022275, a genome-scale metabolic model of Blautia nov ERR1022275, version 2.01: 29 reactions and 36 genes.

- Water + Salicin 6-phosphate -> 2-(Hydroxymethyl)phenol + D-Glucose 6-phosphate in the cytosol. 6-phospho-beta-glucosidase (EC 3.2.1.86), encoded by ERR1022275.contigs.RAST.CDS.2599 or ERR1022275.contigs.RAST.CDS.2493.
- D-Glucose 6-phosphate <-> beta-D-glucose 6-phosphate in the cytosol. alpha-D-Glucose 6-phosphate ketol-isomerase (EC 5.3.1.9), encoded by ERR1022275.contigs.RAST.CDS.3308.
- beta-D-glucose 6-phosphate <-> D-Fructose 6-phosphate in the cytosol. beta-D-Glucose 6-phosphate ketol-isomerase (EC 5.3.1.9), encoded by ERR1022275.contigs.RAST.CDS.3308.
- ATP + D-Fructose 6-phosphate -> ADP + D-Fructose 1,6-bisphosphate + proton in the cytosol. Phosphofructokinase (EC 2.7.1.11), encoded by ERR1022275.contigs.RAST.CDS.1626 or ERR1022275.contigs.RAST.CDS.145 or ERR1022275.contigs.RAST.CDS.2948.
- D-Fructose 1,6-bisphosphate <-> Dihydroxyacetone phosphate + Glyceraldehyde 3-phosphate in the cytosol. Fructose-Bisphosphate Aldolase (EC 4.1.2.13), encoded by ERR1022275.contigs.RAST.CDS.205 or ERR1022275.contigs.RAST.CDS.1527.
- Dihydroxyacetone phosphate <-> Glyceraldehyde 3-phosphate in the cytosol. Triose-Phosphate Isomerase (EC 5.3.1.1), encoded by (ERR1022275.contigs.RAST.CDS.3450 or ERR1022275.contigs.RAST.CDS.750) or ERR1022275.contigs.RAST.CDS.1311.
- Glyceraldehyde 3-phosphate + Nicotinamide adenine dinucleotide + hydrogenphosphate <-> 3-Phospho-D-glyceroyl phosphate + proton + Nicotinamide adenine dinucleotide - reduced in the cytosol. Glyceraldehyde-3-Phosphate Dehydrogenase (EC 1.2.1.12, 1.2.1.59), encoded by ERR1022275.contigs.RAST.CDS.1313.
- 3-Phospho-D-glyceroyl phosphate + Water -> 3-Phospho-D-glycerate + proton + hydrogenphosphate in the cytosol. Acylphosphatase (EC 3.6.1.7), encoded by ERR1022275.contigs.RAST.CDS.1082.
- 3-Phospho-D-glycerate + ATP <-> 3-Phospho-D-glyceroyl phosphate + ADP in the cytosol. Phosphoglycerate Kinase (EC 2.7.2.3), encoded by ERR1022275.contigs.RAST.CDS.1312.
- D-Glycerate 2-phosphate <-> 3-Phospho-D-glycerate in the cytosol. Phosphoglycerate Mutase (EC 5.4.2.1, 5.4.2.11, 5.4.2.12), encoded by ERR1022275.contigs.RAST.CDS.1306.
- D-Fructose 1,6-bisphosphate + Water -> D-Fructose 6-phosphate + hydrogenphosphate in the cytosol. Fructose-Bisphosphatase (EC 3.1.3.11), encoded by ERR1022275.contigs.RAST.CDS.2675.
- D-Glucose 6-phosphate <-> D-Fructose 6-phosphate in the cytosol. Glucose-6-Phosphate Isomerase (EC 5.3.1.9), encoded by ERR1022275.contigs.RAST.CDS.3308.
- Water + Salicin 6-phosphate -> 2-(Hydroxymethyl)phenol + beta-D-glucose 6-phosphate in the cytosol. Salicin 6 phosphate glucohydrolase (EC 3.2.1.86), encoded by ERR1022275.contigs.RAST.CDS.2599 or ERR1022275.contigs.RAST.CDS.2493.
- Arbutin 6-phosphate + Water -> D-Glucose 6-phosphate + Hydroquinone in the cytosol. Arbutin 6-phosphate glucohydrolase (EC 3.2.1.86), encoded by ERR1022275.contigs.RAST.CDS.2599 or ERR1022275.contigs.RAST.CDS.2493.
- Arbutin 6-phosphate + Water -> beta-D-glucose 6-phosphate + Hydroquinone in the cytosol. Arbutin 6-phosphate glucohydrolase (EC 3.2.1.86), encoded by ERR1022275.contigs.RAST.CDS.2599 or ERR1022275.contigs.RAST.CDS.2493.
- Ethanol + Nicotinamide adenine dinucleotide <-> Acetaldehyde + proton + Nicotinamide adenine dinucleotide - reduced in the cytosol. alcohol dehydrogenase (ethanol) (EC 1.1.1.1, 1.1.1.71), encoded by ERR1022275.contigs.RAST.CDS.1862 or ERR1022275.contigs.RAST.CDS.1455 or ERR1022275.contigs.RAST.CDS.1481 or ERR1022275.contigs.RAST.CDS.1915 or ERR1022275.contigs.RAST.CDS.1235 or ERR1022275.contigs.RAST.CDS.1503.
- Acetaldehyde + Water + Nicotinamide adenine dinucleotide -> Acetate + 2 proton + Nicotinamide adenine dinucleotide - reduced in the cytosol. Aldehyde Dehydrogenase (Acetaldehyde, NAD) (EC 1.2.1.3, 1.2.1.5), encoded by ERR1022275.contigs.RAST.CDS.1482.
- 6-Phospho-beta-D-glucosyl-(1,4)-D-glucose + Water -> D-Glucose 6-phosphate + D-glucose in the cytosol. 6-phospho-beta-glucosidase (EC 3.2.1.86), encoded by ERR1022275.contigs.RAST.CDS.2599 or ERR1022275.contigs.RAST.CDS.2493.
- beta D-glucose <-> D-glucose in the cytosol. aldose 1-epimerase (glucose), reversible (EC 5.1.3.3), encoded by ERR1022275.contigs.RAST.CDS.279.
- ATP + D-glucose -> ADP + D-Glucose 6-phosphate + proton in the cytosol. Hexokinase (D-Glucose:ATP) (EC 2.7.1.1, 2.7.1.2), encoded by ERR1022275.contigs.RAST.CDS.3143.
- D-Glycerate 2-phosphate <-> Water + Phosphoenolpyruvate in the cytosol. Enolase (EC 4.2.1.11), encoded by ERR1022275.contigs.RAST.CDS.711 or ERR1022275.contigs.RAST.CDS.832.
- ADP + proton + Phosphoenolpyruvate -> ATP + Pyruvate in the cytosol. Pyruvate Kinase (EC 2.7.1.40), encoded by ERR1022275.contigs.RAST.CDS.2209.
- L-lactate + Nicotinamide adenine dinucleotide <-> proton + Nicotinamide adenine dinucleotide - reduced + Pyruvate in the cytosol. L-Lactate Dehydrogenase (EC 1.1.1.27), encoded by ERR1022275.contigs.RAST.CDS.1890.
- ATP + hydrogenphosphate + Pyruvate -> AMP + proton + Phosphoenolpyruvate + Diphosphate in the cytosol. Pyruvate,phosphate dikinase. (EC 2.7.9.1), encoded by ERR1022275.contigs.RAST.CDS.1748.
- ATP + D-Fructose 1-phosphate -> ADP + D-Fructose 1,6-bisphosphate + proton in the cytosol. fructose-1-phosphate kinase (EC 2.7.1.56), encoded by (ERR1022275.contigs.RAST.CDS.1523 or ERR1022275.contigs.RAST.CDS.1734) and unknown gene.
- ATP + D-Glucose 1-phosphate + proton -> ADP alpha-D-glucoside(2-) + Diphosphate in the cytosol. glucose-1-phosphate adenylyltransferase (EC 2.7.7.27), encoded by ERR1022275.contigs.RAST.CDS.884 and (ERR1022275.contigs.RAST.CDS.885 or ERR1022275.contigs.RAST.CDS.2506 or ERR1022275.contigs.RAST.CDS.2507).
- ATP + beta D-glucose -> ADP + beta-D-glucose 6-phosphate + proton in the cytosol. ATPD-glucose 6-phosphotransferase (EC 2.7.1.1), encoded by ERR1022275.contigs.RAST.CDS.3143.
- ATP + D-Tagatose 6-phosphate -> ADP + proton + D-Tagatose 1,6-biphosphate in the cytosol. Phosphofructokinase (EC 2.7.1.11), encoded by (unknown gene and (ERR1022275.contigs.RAST.CDS.1523 or ERR1022275.contigs.RAST.CDS.1734)) or (ERR1022275.contigs.RAST.CDS.1626 or ERR1022275.contigs.RAST.CDS.2948 or ERR1022275.contigs.RAST.CDS.145).
- D-Glyceraldehyde + Water + Nicotinamide adenine dinucleotide <-> D-glycerate + 2 proton + Nicotinamide adenine dinucleotide - reduced in the cytosol. D-Glyceraldehyde:NAD+ Oxidoreductase Ec:1.2.1.3, encoded by ERR1022275.contigs.RAST.CDS.1482.

Subsystem: Glycolysis/gluconeogenesis